One subsystem of Lactobacillus kunkeei strain LAnu (Tjmoutinho/Lactobacillus), a genome-scale metabolic model of Apilactobacillus kunkeei: 9 reactions and 9 genes.
The model file names no subsystems; reactions are grouped by the subsystem or pathway that their identifiers have in BiGG, VMH, KEGG or MetaCyc, so a group may be only a fragment of its pathway.

1. ATP:(R)-mevalonate 5-phosphotransferase, EC 2.7.1.36
   ATP + Mevalonic acid <=> ADP + H+ + 5-phosphomevalonate  (cytosol)
   Genes: 148814_._15_._peg_._686 or (148814_._15_._peg_._1366 or 148814_._15_._peg_._168)

2. ATP:(R)-5-phosphomevalonate phosphotransferase, EC 2.7.4.2
   ATP + H+ + 5-phosphomevalonate <=> ADP + 5-diphosphomevalonate  (cytosol)
   Genes: 148814_._15_._peg_._688

3. ATP:(R)-5-diphosphomevalonate carboxy-lyase (adding ATP; isopentenyl-diphosphate-forming), EC 4.1.1.33
   ATP + 5-diphosphomevalonate => ADP + Phosphate + CO2 + Isopentenyldiphosphate  (cytosol)
   Genes: 148814_._15_._peg_._687

4. Isopentenyl-diphosphate delta3-delta2-isomerase, EC 5.3.3.2
   Isopentenyldiphosphate <=> DMAPP  (cytosol)
   Genes: 148814_._15_._peg_._689

5. Dimethylallyl-diphosphate:isopentenyl-diphosphate, EC 2.5.1.1
   Isopentenyldiphosphate + DMAPP => PPi + H+ + Geranyldiphosphate  (cytosol)
   Genes: 148814_._15_._peg_._728

6. Geranyl-diphosphate:isopentenyl-diphosphate geranyltrans-transferase, EC 2.5.1.10
   Isopentenyldiphosphate + Geranyldiphosphate => PPi + H+ + Farnesyldiphosphate  (cytosol)
   Genes: 148814_._15_._peg_._728 or 148814_._15_._peg_._728

7. Undecaprenyl diphosphate synthase, EC 2.5.1.31
   8 Isopentenyldiphosphate + Farnesyldiphosphate <=> 8 PPi + 8 H+ + Bactoprenyl diphosphate  (cytosol)
   Genes: 148814_._15_._peg_._845

8. (2E,6E)-farnesyl-diphosphate:isopentenyl-diphosphate farnesyltranstransferase (adding 3 isopentenyl units), EC 2.5.1.83
   3 Isopentenyldiphosphate + Farnesyldiphosphate => 3 PPi + 3 H+ + all-trans-Hexaprenyl diphosphate  (cytosol)

9. (R)-Mevalonate:NAD+ oxidoreductase (CoA-acetylating), EC 1.1.1.88
   2 NAD + CoA + Mevalonic acid <=> 2 NADH + 2 H+ + HMG-CoA  (cytosol)
   Genes: 148814_._15_._peg_._312

Genes: 148814_._15_._peg_._689, 148814_._15_._peg_._687, 148814_._15_._peg_._686, 148814_._15_._peg_._1366, 148814_._15_._peg_._168, 148814_._15_._peg_._312, 148814_._15_._peg_._728, 148814_._15_._peg_._688, 148814_._15_._peg_._845

Subsystem: Terpenoid backbone biosynthesis